Streptococcus_criceti_MAG_02_testmultiplegenomes (TheMEMOLab/SalmonMicrobialGenomeAtlas_SMGA): genome-scale metabolic model of Streptococcus criceti
File Streptococcus_criceti_MAG_02_testmultiplegenomes.mat in the GitHub repository TheMEMOLab/SalmonMicrobialGenomeAtlas_SMGA.
Created by DEMETER, Molecular Systems Physiology group

The model has 880 reactions, 873 metabolites and 498 genes. Metabolites by compartment: cytosol 761, extracellular space 112.

Subsystems (reactions, genes):
- Exchange/demand reaction: 121, 89
- Transport, extracellular: 116, 83
- Glycerophospholipid metabolism: 89, 14
- Fatty acid synthesis: 54, 10
- Cell wall biosynthesis: 48, 41
- Nucleotide interconversion: 46, 24
- Lipopolysaccharide biosynthesis: 30, 2
- Pyrimidine synthesis: 21, 9
- Glycolysis/gluconeogenesis: 18, 22
- Peptide metabolism: 18, 1
- Methionine and cysteine metabolism: 16, 13
- Ubiquinone and other terpenoid-quinone biosynthesis: 15, 0
- Arginine and proline metabolism: 14, 13
- Starch and sucrose metabolism: 14, 5
- Fatty acid oxidation: 13, 8
- Pyruvate metabolism: 13, 17
- Pentose phosphate pathway: 12, 8
- NAD metabolism: 12, 9
- Terpenoid backbone biosynthesis: 11, 3
- Purine synthesis: 10, 8
- Glycine, serine, alanine, and threonine metabolism: 9, 12
- Folate metabolism: 9, 6
- Valine, leucine, and isoleucine metabolism: 8, 7
- CoA synthesis: 8, 5
- Purine catabolism: 8, 5
- Pyrimidine catabolism: 8, 3
- Galactose metabolism: 7, 6
- Aminosugar metabolism: 7, 12
- Alanine and aspartate metabolism: 7, 12
- Reactions with no subsystem: 7, 8
- Phenylalanine metabolism: 7, 8
- Fructose and mannose metabolism: 7, 10
- Glutamate metabolism: 6, 9
- Vitamin B2 metabolism: 6, 3
- Histidine metabolism: 6, 5
- Vitamin B6 metabolism: 5, 5
- Vitamin B12 metabolism: 5, 0
- Tyrosine metabolism: 5, 5
- Urea cycle: 4, 6
- Nucleotide salvage pathway: 4, 4
- Citric acid cycle: 4, 6
- Plant polysaccharide degradation: 4, 4
- Tryptophan metabolism: 3, 3
- Butanoate metabolism: 3, 3
- Glutathione metabolism: 3, 2
- Ascorbate and aldarate metabolism: 3, 3
- Biotin metabolism: 3, 6
- Lysine metabolism: 3, 4
- Cholesterol metabolism: 3, 2
- Glyoxylate and dicarboxylate metabolism: 3, 2
- Inositol phosphate metabolism: 3, 1
- Benzoate degradation: 2, 4
- Propanoate metabolism: 2, 4
- Nucleotide sugar metabolism: 2, 3
- Histone phosphorylation: 2, 3
- Oxidative phosphorylation: 2, 2
- ROS detoxification: 2, 3
- Pentose and glucuronate interconversions: 1, 1
- Aminobenzoate degradation: 1, 1
- Methane metabolism: 1, 1
- Miscellaneous: 1, 1
- Inorganic ion metabolism: 1, 1
- Unassigned: 1, 3
- Thiamine metabolism: 1, 1
- Others: 1, 2
- Sulfur metabolism: 1, 0